AGORA2 Escherichia coli NE037: O-glycan degradation
Organism: Escherichia coli NE037
5 reactions and 3 genes.

1. GD1b synthase
   CMP-N-acetyl-beta-neuraminate(2-) + ganglioside GM1 ⇌ CMP + GD1b + H+  (cytosol)
   Genes: WP_000347215.1 or BE98_RS04160

2. GD2 synthase
   N-Acetyl-D-galactosaminyl-1,4-beta-N-acetylneuraminyl-2,3-alpha-D- galactosyl-1,4-beta-D-glucosylceramide + CMP-N-acetyl-beta-neuraminate(2-) ⇌ CMP + GD2 + H+  (cytosol)
   Genes: BE98_RS04160 or WP_000347215.1

3. GQ1 synthase
   CMP-N-acetyl-beta-neuraminate(2-) + GT1a ⇌ CMP + GQ1 + H+  (cytosol)
   Genes: BE98_RS04160 or WP_000347215.1

4. GT1b synthase
   CMP-N-acetyl-beta-neuraminate(2-) + N-acetylneuraminosyl-D-galactosyl-N-acetyl-D-galactosaminyl-(N-acetylneuraminosyl)-D-galactosyl-D-glucosylceramide dianion ⇌ CMP + GT1b + H+  (cytosol)
   Genes: WP_000347215.1 or BE98_RS04160

5. Sialidase, Cytosol (Neu2)
   GT1b + H2O → N-acetylneuraminate + GD1b  (cytosol)
   Genes: WP_000871478.1

Genes: WP_000347215.1, BE98_RS04160, WP_000871478.1